# Cardiolipin Biosynthesis CL(13:0/i-16:0/i-16:0/19:0) (SMP0272547)

Organism: Mus musculus
Category: Metabolite Pathway / Metabolic

## Summary
Cardiolipin (CL) is an important component of the inner mitochondrial membrane where it constitutes about 20% of the total lipid composition. It is essential for the optimal function of numerous enzymes that are involved in mitochondrial energy metabolism (Wikipedia). Cardiolipin biosynthesis occurs mainly in the mitochondria, but there also exists an alternative synthesis route for CDP-diacylglycerol that takes place in the endoplasmic reticulum. This second route may supplement this pathway. All membrane-localized enzymes are coloured dark green in the image. First, dihydroxyacetone phosphate (or glycerone phosphate) from glycolysis is used by the cytosolic enzyme glycerol-3-phosphate dehydrogenase [NAD(+)] to synthesize sn-glycerol 3-phosphate. Second, the mitochondrial outer membrane enzyme glycerol-3-phosphate acyltransferase esterifies an acyl-group to the sn-1 position of sn-glycerol 3-phosphate to form 1-acyl-sn-glycerol 3-phosphate (lysophosphatidic acid or LPA). Third, the enzyme 1-acyl-sn-glycerol-3-phosphate acyltransferase converts LPA into phosphatidic acid (PA or 1,2-diacyl-sn-glycerol 3-phosphate) by esterifying an acyl-group to the sn-2 position of the glycerol backbone. PA is then transferred to the inner mitochondrial membrane to continue cardiolipin synthesis. Fourth, magnesium-dependent phosphatidate cytidylyltransferase catalyzes the conversion of PA into CDP-diacylglycerol. Fifth, CDP-diacylglycerol--glycerol-3-phosphate 3-phosphatidyltransferase synthesizes phosphatidylglycerophosphate (PGP). Sixth, phosphatidylglycerophosphatase and protein-tyrosine phosphatase dephosphorylates PGP to form phosphatidylglycerol (PG). Last, cardiolipin synthase catalyzes the synthesis of cardiolipin by transferring a phosphatidyl group from a second CDP-diacylglycerol to PG. It requires a divalent metal cation cofactor.

## References
PMID 3027100, PMID 3755721, PMID 3015943, PMID 1721057, PMID 16682971, PMID 16141072